One subsystem of SRR9220617.asm1 (Gibbons-Lab/2021_microbiome_course_data), a genome-scale metabolic model of an organism or community that the file does not name: 11 reactions and 9 genes.
The model file names no subsystems; reactions are grouped by the subsystem or pathway that their identifiers have in BiGG, VMH, KEGG or MetaCyc, so a group may be only a fragment of its pathway.

- H2O + Salicin 6-phosphate <-> 2-(Hydroxymethyl)phenol + Beta D glucose 6 phosphate in the cytosol. Salicin 6-phosphate glucohydrolase, encoded by k141_165_84.
- Acetyl phosphate + H2O -> Acetate + H+ + Phosphate in the cytosol. Acylphosphatase (2), encoded by k141_100_99.
- Acetate + ATP + CoA -> Acetyl-CoA + AMP + Diphosphate in the cytosol. Acetyl-CoA synthetase, encoded by k141_188_64.
- Isocitrate + NADP+ <-> H+ + NADPH + Oxalosuccinate in the cytosol. Isocitrate:NADP+ oxidoreductase (decarboxylating), encoded by k141_56_14.
- H+ + Oxalosuccinate -> 2-Oxoglutarate + CO2 in the cytosol. Oxalosuccinate carboxy-lyase (2-oxoglutarate-forming), encoded by k141_56_14.
- L-Lactate + Menaquinone 7 -> Menaquinol 7 + Pyruvate in the cytosol. Lactate-quinone oxidoreductase, encoded by k141_157_41.
- H2O + Menaquinone 7 + Pyruvate -> Acetate + CO2 + Menaquinol 7 in the cytosol. Pyruvate:menaquinone oxidoreductase, encoded by k141_212_76.
- L-Malate + Menaquinone 7 -> Menaquinol 7 + Oxaloacetate in the cytosol. Malate dehydrogenase (menaquinone 7 as acceptor), encoded by k141_157_41.
- ATP + Sedoheptulose 7-phosphate -> ADP + Sedoheptulose 1,7-bisphosphate + H+ in the cytosol. Phosphofructokinase (s7p), encoded by k141_87_83.
- Glyceraldehyde 3-phosphate + NAD+ + Phosphate -> 3-Phospho-D-glyceroyl phosphate + NADH + H+ in the cytosol. Glyceraldehyde-3-phosphate dehydrogenase, encoded by k141_52_108.
- 3-Phospho-D-glyceroyl phosphate + NADPH + H+ -> Glyceraldehyde 3-phosphate + NADP+ + Phosphate in the cytosol. Glyceraldehyde-3-phosphate dehydrogenase (NADP), encoded by k141_165_56.

Genes: k141_165_84, k141_188_64, k141_100_99, k141_52_108, k141_165_56, k141_56_14, k141_157_41, k141_87_83, k141_212_76

Subsystem: Energy Production and Conversion